Lipopolysaccharide biosynthesis in Helicobacter pylori (strain 51)
Subsystem of Path2Models BMID000000142486, a genome-scale metabolic model of Helicobacter pylori (strain 51). It holds 20 reactions and 17 genes.
The model assigns no subsystems; reactions are grouped by the KEGG pathway of their KEGG reaction, so a group may be only a fragment of its pathway. Arrows are two-way because the pipeline did not curate directions.

1. UDPglucose:lipopolysaccharide glucosyltransferase, EC 2.4.1.-, 2.4.1.58
   UDP + D-glucosyllipopolysaccharide <-> 1-acyl-sn-glycero-3-phosphoserine + UDP-D-glucose(2-)  (intracellular)
   Genes: KHP_0158 or KHP_1267

2. D-glycero-beta-D-manno-heptose-7-phosphate aldose-ketose-isomerase, EC 5.3.1.28
   sedoheptulose 7-phosphate(2-) <-> D-glycero-beta-D-manno-heptose 7-phosphate  (intracellular)
   Genes: KHP_0475

3. ATP:D-glycero-beta-D-manno-heptose 7-phosphate 1-phosphotransferase, EC 2.7.1.167
   H(+) + D-glycero-beta-D-manno-heptose 1,7-bisphosphate + ADP <-> D-glycero-beta-D-manno-heptose 7-phosphate + ATP  (intracellular)
   Genes: KHP_0474

4. D-glycero-beta-D-manno-heptose 1,7-bisphosphate 7-phosphohydrolase, EC 3.1.3.82
   D-glycero-beta-D-manno-heptose 1,7-bisphosphate + H2O <-> D-glycero-beta-D-manno-heptose 1-phosphate + phosphate  (intracellular)
   Genes: KHP_0472

5. ATP:D-glycero-beta-D-manno-heptose 1-phosphate adenylyltransferase, EC 2.7.7.70
   H(+) + D-glycero-beta-D-manno-heptose 1-phosphate + ATP <-> diphosphate(3-) + ADP-D-glycero-D-manno-heptose(2-)  (intracellular)
   Genes: KHP_0474

6. ADP-D-glycero-D-manno-heptose 6-epimerase, EC 5.1.3.20
   ADP-D-glycero-D-manno-heptose(2-) <-> ADP-L-glycero-beta-D-manno-heptose  (intracellular)
   Genes: KHP_0473

7. CTP:3-deoxy-D-manno-octulosonate cytidylyltransferase, EC 2.7.7.38
   H(+) + diphosphate(3-) + CMP-3-deoxy-D-manno-octulosonate <-> CTP(3-) + 3-deoxy-D-manno-octulosonate  (intracellular)
   Genes: KHP_0229

8. 3-Deoxy-D-manno-octulosonate-8-phosphate 8-phosphohydrolase, EC 3.1.3.45
   phosphate + 3-deoxy-D-manno-octulosonate <-> 8-phosphonato-3-deoxy-D-manno-oct-2-ulosonate(3-) + H2O  (intracellular)
   Genes: KHP_1439

9. phosphoenolpyruvate:D-arabinose-5-phosphate C-(1-carboxyvinyl)transferase (phosphate-hydrolysing, 2-carboxy-2-oxoethyl-forming), EC 2.5.1.55, 4.1.2.16
   D-arabinose 5-phosphate + H2O + phosphoenolpyruvate <-> 8-phosphonato-3-deoxy-D-manno-oct-2-ulosonate(3-) + phosphate  (intracellular)
   Genes: KHP_0003

10. R05146, EC 2.3.1.-
   (KDO)2-(lauroyl)-lipid IVA + holo-[acyl-carrier protein] <-> a dodecanoyl-[acp] + (KDO)2-lipid IVA  (intracellular)
   Genes: KHP_0278

11. CMP-3-deoxy-D-manno-oct-2-ulosonate:(KDO)-lipid IVA 3-deoxy-D-manno-oct-2-ulosonate transferase, EC 2.4.99.13
   H(+) + CMP + (KDO)2-lipid IVA <-> (KDO)-lipid IVA + CMP-3-deoxy-D-manno-octulosonate  (intracellular)
   Genes: KHP_0895

12. CMP-3-deoxy-D-manno-oct-2-ulosonate:lipid IVA 3-deoxy-D-manno-oct-2-ulosonate transferase, EC 2.4.99.12
   H(+) + (KDO)-lipid IVA + CMP <-> lipid IVA(4-) + CMP-3-deoxy-D-manno-octulosonate  (intracellular)
   Genes: KHP_0895

13. ATP:2,3,2',3'-tetrakis(3-hydroxytetradecanoyl)-D-glucosaminyl-beta-D-1,6-glucosaminyl-alpha-phosphate 4-O'-phosphotransferase, EC 2.7.1.130
   H(+) + lipid IVA(4-) + ADP <-> lipid A disaccharide + ATP  (intracellular)
   Genes: KHP_0321

14. UDP-2,3-bis(3-hydroxytetradecanoyl)glucosamine:2,3-bis-(3-hydroxytetradecanoyl)-alpha-D-glucosaminyl-1-phosphate 2,3-bis(3-hydroxytetradecanoyl)-glucosaminyltransferase, EC 2.4.1.182
   H(+) + lipid A disaccharide + UDP <-> UDP-2,3-bis(3-hydroxytetradecanoyl)-D-glucosamine(2-) + lipid X(2-)  (intracellular)
   Genes: KHP_0465

15. UDP-2,3-bis[(3R)-3-hydroxymyristoyl]-alpha-D-glucosamine 2,3-bis[(3R)-3-hydroxymyristoyl]-beta-D-glucosaminyl 1-phosphate phosphohydrolase, EC 3.6.1.54
   2 H(+) + lipid X(2-) + UMP(2-) <-> UDP-2,3-bis(3-hydroxytetradecanoyl)-D-glucosamine(2-) + H2O  (intracellular)
   Genes: KHP_0962

16. (3R)-3-hydroxymyristoyl-[acyl-carrier protein]:UDP-3-O-[(3R)-3-hydroxymyristoyl]-alpha-D-glucosamine N-acetyltransferase, EC 2.3.1.191
   UDP-2,3-bis(3-hydroxytetradecanoyl)-D-glucosamine(2-) + holo-[acyl-carrier protein] <-> (3R)-3-Hydroxytetradecanoyl-[acyl-carrier protein] + UDP-3-O-[(3R)-3-hydroxytetradecanoyl]-D-glucosamine(1-)  (intracellular)
   Genes: KHP_0195

17. (R)-3-Hydroxytetradecanoly-[acyl-carrier-protein]:UDP-N-acetyl-glucosamine 3-O-(3-hydroxytetradecanoyl)transferase, EC 2.3.1.129
   UDP-3-O-[(3R)-3-hydroxytetradecanoyl]-N-acetyl-alpha-D-glucosamine + holo-[acyl-carrier protein] <-> (3R)-3-Hydroxytetradecanoyl-[acyl-carrier protein] + UDP-N-acetyl-alpha-D-glucosamine(2-)  (intracellular)
   Genes: KHP_0028

18. UDP-3-O-[(3R)-3-hydroxymyristoyl]-N-acetylglucosamine amidohydrolase, EC 3.5.1.108
   H2O + UDP-3-O-[(3R)-3-hydroxytetradecanoyl]-N-acetyl-alpha-D-glucosamine <-> UDP-3-O-[(3R)-3-hydroxytetradecanoyl]-D-glucosamine(1-) + acetate  (intracellular)
   Genes: KHP_0383

19. D-glycero-alpha-D-manno-heptose 1,7-bisphosphate 7-phosphohydrolase, EC 3.1.3.83
   H2O + D-glycero-alpha-D-manno-heptose 1,7-bisphosphate <-> D-glycero-alpha-D-manno-heptose 1-phosphate + phosphate  (intracellular)
   Genes: KHP_0472

20. D-glycero-alpha-D-manno-heptose 7-phosphate aldose-ketose-isomerase, EC 5.3.1.28
   sedoheptulose 7-phosphate(2-) <-> D-glycero-alpha-D-manno-heptose 7-phosphate  (intracellular)
   Genes: KHP_0475